Biotin metabolism in Azospira oryzae (strain ATCC BAA-33 / DSM 13638 / PS)
Subsystem of Path2Models BMID000000140236, a genome-scale metabolic model of Azospira oryzae (strain ATCC BAA-33 / DSM 13638 / PS). It holds 18 reactions and 16 genes.
The model assigns no subsystems; reactions are grouped by the KEGG pathway of their KEGG reaction, so a group may be only a fragment of its pathway. Arrows are two-way because the pipeline did not curate directions.

reaction | equation | compartment | EC | gene rule | PMID
Biotinyl-5'-AMP:apo-[carboxylase] ligase (AMP-forming) | H(+) + AMP + Holo-[carboxylase] ⇌ biotinyl-5'-AMP + Apo-[carboxylase] | intracellular | 6.3.4.10, 6.3.4.11, 6.3.4.15, 6.3.4.9 | Dsui_1052 | -
biotin:CoA ligase (AMP-forming) | H(+) + ATP + biotin ⇌ diphosphate(3-) + biotinyl-5'-AMP | intracellular | 6.2.1.11, 6.3.4.10, 6.3.4.11, 6.3.4.15, 6.3.4.9 | Dsui_1052 | -
6-Carboxyhyxanoate:CoA ligase (AMP-forming) | diphosphate(3-) + AMP + pimeloyl-CoA(5-) ⇌ CoA + pimelate(2-) + ATP | intracellular | 6.2.1.14 | MetaCyc_GHAS_2880_MONOMER | -
7,8-Diaminononanoate:carbon-dioxide cyclo-ligase | 3 H(+) + dethiobiotin(1-) + ADP + phosphate ⇌ 7,8-diaminononanoate cation + CO(2) + ATP | intracellular | 6.3.3.3 | Dsui_2884 or MetaCyc_GHAS_2883_MONOMER | -
6-Carboxyhexanoyl-CoA:L-alanine C-carboxyhexanoyltransferase (decarboxylating) | H(+) + L-alanine zwitterion + pimeloyl-CoA(5-) ⇌ 8-amino-7-oxononanoic acid zwitterion + CoA + CO(2) | intracellular | 2.3.1.47 | Dsui_2881 or MetaCyc_GHAS_2880_MONOMER | -
S-Adenosyl-L-methionine:8-amino-7-oxononanoate aminotransferase | 8-amino-7-oxononanoic acid zwitterion + S-adenosyl-L-methionine ⇌ 7,8-diaminononanoate cation + S-adenosyl-4-methylthio-2-oxobutanoate | intracellular | 2.6.1.62 | Dsui_2880 or MetaCyc_GHAS_2879_MONOMER | -
RXN-11484.c | 8-amino-7-oxononanoic acid zwitterion + CO(2) + holo-[acyl-carrier protein] ⇌ Pimelyl-[acyl-carrier protein] + L-alanine zwitterion | intracellular | 2.3.1.47 | Dsui_2881 | -
pimelyl-[acyl-carrier protein] methyl ester hydrolase | Pimelyl-[acyl-carrier protein] + methanol ⇌ Pimelyl-[acyl-carrier protein] methyl ester + H2O | intracellular | 3.1.1.85 | Dsui_2882 | -
pimelyl-[acyl-carrier protein]-methyl-ester:NADP+ oxidoreductase | H(+) + NADPH + Enoylpimeloyl-[acp] methyl ester ⇌ Pimelyl-[acyl-carrier protein] methyl ester + NADP(+) | intracellular | 1.3.1.10 | Dsui_2203 or Dsui_3031 | -
3-hydroxyglutaryl-[acp]-methyl-ester:NADP+ oxidoreductase | H(+) + NADPH + 3-Ketoglutaryl-[acp] methyl ester ⇌ NADP(+) + 3-Hydroxyglutaryl-[acp] methyl ester | intracellular | 1.1.1.100 | Dsui_2448 | -
3-hydroxyglutaryl-[acp]-methyl-ester hydro-lyase | H2O + Enoylglutaryl-[acp] methyl ester ⇌ 3-Hydroxyglutaryl-[acp] methyl ester | intracellular | 4.2.1.59 | Dsui_2683 | -
glutaryl-[acp]-methyl-ester:NADP+ oxidoreductase | H(+) + NADPH + Enoylglutaryl-[acp] methyl ester ⇌ NADP(+) + Glutaryl-[acp] methyl ester | intracellular | 1.3.1.10 | Dsui_2203 or Dsui_3031 | -
glutaryl-[acp]-methyl-ester:malonyl-[acyl-carrier protein] C-acyltransferase (decarboxylating) | CO(2) + holo-[acyl-carrier protein] + 3-Ketopimeloyl-[acp] methyl ester ⇌ carboxyacetyl-[acyl-carrier protein] + Glutaryl-[acp] methyl ester | intracellular | 2.3.1.179, 2.3.1.41 | Dsui_2450 | -
S-adenosyl-L-methionine:malonyl-CoA O-methyltransferase | H(+) + S-adenosyl-L-homocysteine + Malonyl-[acp] methyl ester ⇌ S-adenosyl-L-methionine + carboxyacetyl-[acyl-carrier protein] | intracellular | 2.1.1.197 | Dsui_1298 or Dsui_2883 | -
dethiobiotin:sulfur sulfurtransferase | 2 H(+) + dethiobiotin(1-) + 2 S-adenosyl-L-methionine + 2 e(-) + a sulfur acceptor ⇌ biotin + 2 5'-deoxyadenosine + 2 L-methionine zwitterion | intracellular | 2.8.1.6 | Dsui_1297 | -
malonyl-[acyl-carrier protein]-methyl-ester:malonyl-[acyl-carrier protein] C-acyltransferase | CO(2) + holo-[acyl-carrier protein] + 3-Ketoglutaryl-[acp] methyl ester ⇌ carboxyacetyl-[acyl-carrier protein] + Malonyl-[acp] methyl ester | intracellular | 2.3.1.179, 2.3.1.41 | Dsui_2450 | -
3-hydroxypimeloyl-[acp]-methyl-ester:NADP+ oxidoreductase | H(+) + NADPH + 3-Ketopimeloyl-[acp] methyl ester ⇌ NADP(+) + 3-Hydroxypimeloyl-[acp] methyl ester | intracellular | 1.1.1.100 | Dsui_2448 | -
3-hydroxypimeloyl-[acp]-methyl-ester hydro-lyase | H2O + Enoylpimeloyl-[acp] methyl ester ⇌ 3-Hydroxypimeloyl-[acp] methyl ester | intracellular | 4.2.1.59 | Dsui_2683 | -